EMBL GEMs Mesorhizobium ciceri ca181: Glycine and Serine Metabolism
Organism: Mesorhizobium ciceri ca181
10 reactions and 17 genes.
The model file names no subsystems; reactions are grouped by the subsystem or pathway that their identifiers have in BiGG, VMH, KEGG or MetaCyc, so a group may be only a fragment of its pathway.

1. D-serine dehydrogenase (DSERDHr)
   NADP+ + D-Serine <-> 2-Aminomalonate semialdehyde + H+ + NADPH  (cytosol)
   Genes: WP_029350450.1 or WP_029355475.1

2. L-serine dehydrogenase (LSERDHr), EC 1.1.1.276
   NADP+ + L-Serine <-> 2-Aminomalonate semialdehyde + H+ + NADPH  (cytosol)
   Genes: WP_029350450.1 or WP_029355475.1

3. Glycerate kinase (GLYCK2), EC 2.7.1.31
   ATP + (R)-Glycerate -> D-Glycerate 2-phosphate + ADP + H+  (cytosol)
   Genes: WP_029347575.1

4. Phosphoglycerate dehydrogenase (PGCD), EC 1.1.1.95
   3-Phospho-D-glycerate + NAD+ -> 3-Phosphohydroxypyruvate + H+ + NADH  (cytosol)
   Genes: WP_029347667.1 or WP_029348841.1 or WP_029355258.1 or WP_051695120.1 or WP_051695410.1

5. Phosphoserine transaminase (PSERT), EC 2.6.1.52
   3-Phosphohydroxypyruvate + L-Glutamate -> 2-Oxoglutarate + O-Phospho-L-serine  (cytosol)
   Genes: WP_029348842.1

6. Phosphoserine phosphatase (L-serine) (PSP_L), EC 3.1.3.3
   H2O + O-Phospho-L-serine -> Phosphate + L-Serine  (cytosol)
   Genes: WP_029357064.1

7. Glycine hydroxymethyltransferase, reversible (GHMT2r), EC 2.1.2.1
   L-Serine + 5,6,7,8-Tetrahydrofolate <-> Glycine + H2O + 5,10-Methylenetetrahydrofolate  (cytosol)
   Genes: WP_029353390.1 or WP_029354873.1

8. Glycine C-acetyltransferase (GLYAT), EC 2.3.1.37
   Acetyl-CoA + Glycine <-> L-2-Amino-3-oxobutanoate + CoA  (cytosol)
   Genes: WP_029354057.1

9. L-serine deaminase (SERD_L), EC 4.3.1.19
   L-Serine -> Ammonium + Pyruvate  (cytosol)
   Genes: WP_029347909.1 or WP_029348600.1 or WP_029352804.1

10. L-threonine dehydrogenase (THRD), EC 1.1.1.103
   NAD+ + L-Threonine -> L-2-Amino-3-oxobutanoate + H+ + NADH  (cytosol)
   Genes: WP_029354055.1